Two-component system - Agrobacterium pusense IRBG74
KEGG pathway rir02020
Organism: Agrobacterium pusense IRBG74 (Prokaryotes > Bacteria > Alphaproteobacteria > Agrobacterium)
Derived from the reference map by orthology, which does not show that the pathway is active here.
Only part of this genome's gene assignments is listed here.
Class: Environmental Information Processing > Signal transduction

## Interactions and regulation (reference wiring, genes placed by orthology)
- Key: -> activation, -| inhibition, => induced expression, =| repressed expression, --- binding, -+- dissociation, ..> indirect effect, -/- lost interaction, ... state change.
- Orthophosphate is linked to BN877_I0424 [phoR] (relation type not given)
- BN877_I0424 [phoR] -> phoB (phosphorylation)
- Potassium cation is linked to BN877_I2278 [envZ] (relation type not given)
- Potassium cation -> kdpD
- kdpD -> kdpE (phosphorylation)
- kdpE => kdpA; kdpB; kdpC
- glnD -> glnB
- glnB -> ntrB
- ntrB -> ntrC (phosphorylation)
- ntrC => glnA group (glnA, glnII, BN877_I0189 [glnA], BN877_I0577 [glnA], BN877_I2211 [glnA])
- Nitrogen is linked to ntrB and ntrY (relation type not given)
- ntrY -> ntrX (phosphorylation)
- ntrX => nifA
- Succinate/(S)-Malate/L-Aspartate is linked to dctB1/dctB2 (relation type not given)
- dctB1/dctB2 -> dctD1/dctD2 (phosphorylation)
- dctD1/dctD2 => dctA1/dctA2
- chvG -> chvI (phosphorylation)
- the complex of cheA + mcpE group (mcpE, mcpC, BN877_I0374 [mcp], BN877_I0388 [mcp], BN877_I0503 [mcp], BN877_I0615 [mcp], BN877_I0713 [mcp], BN877_I0857 [mcp], BN877_I1013 [mcp], BN877_I2010 [mcp], BN877_I2243 [mcp], BN877_I2298 [mcp], BN877_I2442 [mcp], BN877_I2703 [mcp], BN877_II0045 [mcp], BN877_II0066 [mcp], BN877_II0814 [mcp], BN877_II0907 [mcp], BN877_II1470 [mcp], BN877_p0236 [mcp], BN877_p0666 [mcp]) + cheW1/cheW2 -> cheY1/cheY2; cheB (phosphorylation)
- cheB -| mcpE group (demethylation)
- cheR -> mcpE group (methylation)
- BN877_I0968 [pleC]/BN877_I1998 [pleC] -> pleD (phosphorylation)
- pleD is linked to 3',5'-Cyclic diGMP (relation type not given)
- BN877_I0908 [divJ] -> pleD (phosphorylation)
- BN877_I1345 [cckA] -> BN877_I2516 [chpT] (phosphorylation)
- BN877_I2516 [chpT] -> ctrA (phosphorylation)
- regS -> regR (phosphorylation)
- regR => BN877_I0097 [CYC]/BN877_II0385 [CYC]/BN877_II1154 [CYC]; nifA; BN877_I2315 [UQCRFS1]; BN877_I2314 [CYTB]; BN877_I2313 [CYC1]; fixN; fixO; fixQ; cydA; cydB; BN877_II1221 [cydX]

## Genes
- fixN (BN877_I1512): Cytochrome c oxidase polypeptide I [K00404; EC 7.1.1.9]
- fixO (BN877_I1511): cytochrome c oxidase cbb3-type subunit II [K00405]
- fixQ (BN877_I1510): cytochrome c oxidase cbb3-type subunit IV [K00407]
- BN877_I2315: Ubiquinol-cytochrome c reductase iron-sulfur subunit (Rieske iron-sulfur protein) (RISP) [K00411; EC 7.1.1.8]
- BN877_I2314: fragment of Cytochrome b/c1 [Contains: Cytochrome b; Cytochrome c1] (part 1) [K00412]
- BN877_I2313: fragment of Cytochrome b/c1 [Contains: Cytochrome b; Cytochrome c1] (part 2) [K00413]
- BN877_II1221: Protein YBGT-like protein [K00424; EC 7.1.1.7]
- cydA (BN877_II1219): cytochrome d terminal oxidase, subunit I [K00425; EC 7.1.1.7]
- cydB (BN877_II1220): cytochrome d terminal oxidase, subunit II [K00426; EC 7.1.1.7]
- cheR (BN877_I0495): Chemotaxis protein methyltransferase [K00575; EC 2.1.1.80]
- BN877_I0479: putative acyl-CoA thiolase [K00626; EC 2.3.1.9]
- BN877_I2618: putative 3-ketoacyl-CoA thiolase [K00626; EC 2.3.1.9]
- phbA (BN877_I2854): acetyl-CoA acetyltransferase with thiolase domain (Acetoacetyl-CoA thiolase) [K00626; EC 2.3.1.9]
- glnD (BN877_I0346): [Protein-PII] uridylyltransferase (PII uridylyl-transferase) (Uridylyl-removing enzyme) (UTase) [K00990; EC 2.7.7.59]
- yneH (BN877_I1967): putative glutaminase [K01425; EC 3.5.1.2]
- ampC (BN877_II0049): Beta-lactamase [K01467; EC 3.5.2.6]
- kdpA (BN877_II0744): potassium-transporting ATPase potassium-binding subunit [K01546]
- kdpB (BN877_II0742): P-type ATPase, high-affinity potassium transport system, B chain, a phophatase-like domain [K01547; EC 7.2.2.6]
- kdpC (BN877_II0741): potassium-transporting ATPase KdpC subunit [K01548]
- BN877_I2876: putative citrate lyase beta chain (Citrase beta chain) (Citrate (pro-3S)-lyase beta chain) (Citryl-CoA lyase subunit) (citE) [K01644; EC 4.1.3.34]
- BN877_p0639: Citrate lyase beta subunit [K01644; EC 4.1.3.34]
- BN877_I0189: Glutamine synthetase [K01915; EC 6.3.1.2]
- BN877_I0577: Glutamine synthetase [K01915; EC 6.3.1.2]
- glnA (BN877_I1736): Glutamine synthetase I (Glutamate--ammonia ligase I) (GSI) [K01915; EC 6.3.1.2]
- BN877_I2211: Glutamine synthetase [K01915; EC 6.3.1.2]
- glnII (BN877_I2494): Glutamine synthetase II (Glutamate--ammonia ligase II) (GSII) [K01915; EC 6.3.1.2]
- BN877_I1226: Putative Cytochrome oxidase assembly protein; cox15-like protein [K02259; EC 1.17.99.9]
- BN877_I0217: Putative pilus assembly protein cpaB [K02279]
- BN877_I0216: Flp pilus assembly protein, secretin CpaC [K02280]
- BN877_I0214: putative pilus assembly protein cpaE [K02282]
- BN877_I0213: putative secretory protein kinase, cpaF-like gene [K02283; EC 7.4.2.8]
- dnaA (BN877_I0325): chromosomal replication initiator protein [K02313]
- flaD1 (BN877_I0518): Flagellin D [K02406]
- flaB (BN877_I0519): Flagellin B [K02406]
- flaA (BN877_I0521): Flagellin A [K02406]
- flaD2 (BN877_I0542): Flagellin D [K02406]
- pleD (BN877_I1276): response regulator PleD (with diguanylate cyclase and response regulator receiver domains) [K02488; EC 2.7.7.65]
- motA (BN877_I0536): Motility protein A [K02556]
- nifA (BN877_p0302): Nif-specific regulatory protein [K02584]
- BN877_I0219: Putative Flp/Fap pilin component (modular protein) [K02651]
- rpoN (BN877_I0333): RNA polymerase sigma-54 factor [K03092]
- BN877_I0374: Methyl-accepting chemotaxis protein [K03406]
- BN877_I0388: Methyl-accepting chemotaxis protein [K03406]
- mcpE (BN877_I0491): putative chemoreceptor McpE [K03406]
- BN877_I0503: Methyl-accepting chemotaxis protein [K03406]
- BN877_I0615: Methyl-accepting chemotaxis protein [K03406]
- BN877_I0713: Methyl-accepting chemotaxis protein [K03406]
- BN877_I0857: Methyl-accepting chemotaxis protein [K03406]
- BN877_I1013: Methyl-accepting chemotaxis protein [K03406]
- BN877_I2010: Methyl-accepting chemotaxis protein [K03406]
- BN877_I2243: Methyl-accepting chemotaxis protein [K03406]
- BN877_I2298: Methyl-accepting chemotaxis protein [K03406]
- BN877_I2442: Methyl-accepting chemotaxis protein [K03406]
- BN877_I2703: PAS domain S-box [K03406]
- BN877_II0045: methyl-accepting chemotaxis protein [K03406]
- BN877_II0066: PAS domain S-box [K03406]
- BN877_II0814: Methyl-accepting chemotaxis protein [K03406]
- BN877_II0907: Methyl-accepting chemotaxis protein [K03406]
- BN877_II1470: Sensory methylation accepting chemotaxis protein [K03406]
- mcpC (BN877_p0132): Methyl-accepting chemotaxis protein [K03406]
- BN877_p0236: Methyl-accepting chemotaxis protein [K03406]
- BN877_p0666: Methyl-accepting chemotaxis protein [K03406]
- cheA (BN877_I0494): Chemotaxis protein cheA [K03407; EC 2.7.13.3]
- cheW1 (BN877_I2150): Chemotaxis protein CheW [K03408]
- cheW2 (BN877_I2702): Chemotaxis protein CheW [K03408]
- cheB (BN877_I0496): Chemotaxis Response Regulator protein CheB-glutamate methylesterase [K03412; EC 3.1.1.61, 3.5.1.44]
- cheY1 (BN877_I0493): Chemotaxis protein cheY [K03413]
- cheY2 (BN877_I0497): chemotaxis protein CheY [K03413]
- glnB (BN877_I1735): nitrogen regulatory protein P-II 1 [K04751]
- degP (BN877_I0962): Serine protease do-like precursor [K04771; EC 3.4.21.107]
- BN877_I2119: Putative Serine protease do-like precursor [K04771; EC 3.4.21.107]
- BN877_I2409: putative Transthyretin-like protein [K07127; EC 3.5.2.17]
- yedY (BN877_I2017): methionine sulfoxide reductase catalytic subunit [K07147; EC 1.8.-.-]
- BN877_I0424: Phosphate regulon sensor kinase PhoR [K07636; EC 2.7.13.3]
- BN877_I2278: putative two-component sensor histidine kinase [K07638; EC 2.7.13.3]
- kdpD (BN877_II0740): sensory histidine kinase in two-component regulatory system wtih KdpE, regulation of potassium translocation [K07646; EC 2.7.13.3]
- BN877_I2545: Signal transduction histidine kinase [K07649; EC 2.7.13.3]
- phoB (BN877_I0430): two-component system, OmpR family, phosphate regulon response regulator PhoB [K07657]
- kdpE (BN877_II0739): two-component system, OmpR family, KDP operon response regulator KdpE [K07667]
- ntrB (BN877_I1403): Nitrogen regulation protein [K07708; EC 2.7.13.3]
- ntrC (BN877_I1404): two-component system, NtrC family, nitrogen regulation response regulator GlnG [K07712]
- BN877_I0968: Signal transduction histidine kinase [K07716; EC 2.7.13.3]
- BN877_I1998: putative sensor histidine kinase, putative membrane protein [K07716; EC 2.7.13.3]
- mdtC (BN877_II1570): multidrug efflux pump [K07788]
- tctA (BN877_I2550): tripartite tricarboxylate transporter [K07793]
- BN877_I0097: Cytochrome c-like protein [K08738]
- BN877_II0385: Cytochrome c2 [K08738]
- BN877_II1154: Cytochrome c2 [K08738]
- dctB1 (BN877_I0111): Signal transduction histidine kinase regulating C4-dicarboxylate transport system [K10125; EC 2.7.13.3]
- dctB2 (BN877_II1547): C4-dicarboxylate transport sensor protein DctB [K10125; EC 2.7.13.3]
- dctD1 (BN877_I0112): two-component system, NtrC family, C4-dicarboxylate transport response regulator DctD [K10126]
- dctD2 (BN877_II1548): two-component system, NtrC family, C4-dicarboxylate transport response regulator DctD [K10126]
- dctA1 (BN877_II1546): aerobic C4-dicarboxylate transport protein [K11103]
- dctA2 (BN877_p0290): aerobic C4-dicarboxylate transport protein [K11103]
- BN877_II0783: Bacteriophytochrome (Light-regulated signal transduction histidine kinase) [K11354; EC 2.7.13.3]
- BN877_I0908: Putative sensor-like histidine kinase [K11357; EC 2.7.13.3]
- BN877_I0247: putative periplasmic mannitol-binding protein; putative Trap-T transport system, dctP subunit [K11688]
- BN877_II0121: putative TRAP-type C4-dicarboxylate transport system, binding periplasmic protein (DctP subunit) [K11688]
- BN877_II1464: putative periplasmic mannitol-binding protein; putative Trap-T transport system, dctP subunit [K11688]
- BN877_II0120: ABC transporter, membrane spanning protein [K11689]
- ctrA (BN877_I2512): two-component system, cell cycle response regulator CtrA [K13584]
- BN877_I1345: Sensory box histidine kinase/response regulator [K13587; EC 2.7.13.3]
- BN877_I2516: Conserved hypothetical protein; putative Signal transduction histidine kinase [K13588]
- ntrY (BN877_I1405): Nitrogen regulation protein [K13598; EC 2.7.13.3]
- ntrX (BN877_I1406): two-component system, NtrC family, nitrogen regulation response regulator NtrX [K13599]
- BN877_I2603: conserved membrane protein of unknown function [K14205; EC 2.3.2.3]
- chvG (BN877_I0034): two component Sensor protein chvG (Histidine kinase sensory protein exoS) [K14980; EC 2.7.13.3]
- chvI (BN877_I0035): two-component system, OmpR family, response regulator ChvI [K14981]
- regS (BN877_I0054): two component sensor histidine kinase (RegS); putative membrane protein [K15011; EC 2.7.13.3]
- regR (BN877_I0053): two-component system, response regulator RegA [K15012]
- BN877_I1223: Exopolysaccharide production protein [K16692; EC 2.7.10.3]
- yedZ (BN877_I2018): methionine sulfoxide reductase heme-binding subunit [K17247]
- stp (BN877_I2763): Low molecular weight phosphotyrosine protein phosphatase [K25307; EC 3.1.3.48]
